Pathway: Biosynthesis of various plant secondary metabolites - Alteromonas sp. CI.11.F.A3
KEGG pathway altf00999
Organism: Alteromonas sp. CI.11.F.A3 (Prokaryotes > Bacteria > other Gammaproteobacteria > Alteromonas)
Projected from a reference pathway through KEGG orthologs, so not all of it need apply to this organism.
Only part of this genome's gene assignments is listed here.
Class: Metabolism > Biosynthesis of other secondary metabolites

## Reactions
- L-Methionine => S-Adenosyl-L-methionine. Orthophosphate + Diphosphate + S-Adenosyl-L-methionine <=> ATP + L-Methionine + H2O (R00177, EC 2.5.1.6). Catalysed by S-adenosylmethionine synthetase: metK (R1T43_16815).
